# Metabolic pathways - Erwinia tracheiphila (part 3 of 7)
KEGG pathway etp01100
Organism: Erwinia tracheiphila (Prokaryotes > Bacteria > Enterobacteria > Erwinia)
The steps and any description are KEGG's general ones. This genome's genes are matched to them by orthology.
Only part of this genome's gene assignments is listed here.

## UDP-MurNAc biosynthesis, Fru-6P => UDP-MurNAc (module M00995, complete in this genome)
6) UDP-N-acetyl-3-(1-carboxyvinyl)-D-glucosamine <=> UDP-N-acetylmuramate. UDP-N-acetylmuramate + NAD+ <=> UDP-N-acetyl-3-(1-carboxyvinyl)-D-glucosamine + NADH + H+ (R03191, EC 1.3.1.98). Catalysed by UDP-N-acetylmuramate dehydrogenase: murB (LU633_23730). Alternatively: UDP-N-acetylmuramate + NADP+ <=> UDP-N-acetyl-3-(1-carboxyvinyl)-D-glucosamine + NADPH + H+ (R03192, EC 1.3.1.98). Catalysed by UDP-N-acetylmuramate dehydrogenase: murB.

## De novo pyrimidine biosynthesis, glutamine (+ PRPP) => UMP (module M00051, complete in this genome)
1) L-Glutamine <=> Carbamoyl phosphate. 2 ATP + L-Glutamine + HCO3- + H2O <=> 2 ADP + Orthophosphate + L-Glutamate + Carbamoyl phosphate (R00575, EC 6.3.5.5). Catalysed by carbamoyl-phosphate synthase large subunit: carB (LU633_21155); carbamoyl-phosphate synthase small subunit: carA (LU633_21150).
2) Carbamoyl phosphate <=> N-Carbamoyl-L-aspartate. Carbamoyl phosphate + L-Aspartate <=> Orthophosphate + N-Carbamoyl-L-aspartate (R01397, EC 2.1.3.2). Catalysed by aspartate carbamoyltransferase catalytic subunit: pyrB (LU633_04020); aspartate carbamoyltransferase regulatory subunit: pyrI (LU633_04015).
3) N-Carbamoyl-L-aspartate <=> (S)-Dihydroorotate. (S)-Dihydroorotate + H2O <=> N-Carbamoyl-L-aspartate (R01993, EC 3.5.2.3). Catalysed by dihydroorotase: pyrC (LU633_14955), LU633_21720.
4) (S)-Dihydroorotate <=> Orotate. (S)-Dihydroorotate + Quinone <=> Orotate + Hydroquinone (R01868, EC 1.3.5.2). Catalysed by dihydroorotate dehydrogenase: pyrD (LU633_15415).
5) Orotate + 5-Phospho-alpha-D-ribose 1-diphosphate <=> Orotidine 5'-phosphate. Orotidine 5'-phosphate + Diphosphate <=> Orotate + 5-Phospho-alpha-D-ribose 1-diphosphate (R01870, EC 2.4.2.10). Catalysed by orotate phosphoribosyltransferase: pyrE (LU633_24220).
6) Orotidine 5'-phosphate <=> UMP. Orotidine 5'-phosphate <=> UMP + CO2 (R00965, EC 4.1.1.23). Catalysed by orotidine-5'-phosphate decarboxylase: pyrF (LU633_12565).

## Pyrimidine deoxyribonucleotide biosynthesis, UDP => dTTP (module M00938, complete in this genome)
1) UDP <=> dUDP. Reaction R02018 (nrdE, nrdA, nrdF, nrdB), as in step 7 of module M00053.
2) dUDP <=> dUTP. Reaction R02331 (ndk), as in step 8 of module M00053.
3) dUTP <=> dUMP. dUTP + H2O <=> dUMP + Diphosphate (R02100, EC 3.6.1.23). Catalysed by dUTP diphosphatase: dut (LU633_24210).
4) dUMP <=> dTMP. dUMP + 5,10-Methylenetetrahydrofolate <=> Dihydrofolate + dTMP (R02101, EC 2.1.1.45). Catalysed by thymidylate synthase: thyA (LU633_18625).
5) dTMP <=> dTDP. ATP + dTMP <=> ADP + dTDP (R02094, EC 2.7.4.9). Catalysed by dTMP kinase: tmk (LU633_10020).
6) dTDP <=> dTTP. ATP + dTDP <=> ADP + dTTP (R02093, EC 2.7.4.6). Catalysed by nucleoside-diphosphate kinase: ndk.

## Ornithine biosynthesis, glutamate => ornithine (module M00028, complete in this genome)
1) L-Glutamate <=> N-Acetyl-L-glutamate. Acetyl-CoA + L-Glutamate <=> CoA + N-Acetyl-L-glutamate (R00259, EC 2.3.1.1). Catalysed by amino-acid N-acetyltransferase: argA (LU633_18535).
2) N-Acetyl-L-glutamate <=> N-Acetyl-L-glutamate 5-phosphate. ATP + N-Acetyl-L-glutamate <=> ADP + N-Acetyl-L-glutamate 5-phosphate (R02649, EC 2.7.2.8). Catalysed by acetylglutamate kinase: argB (LU633_23850).
3) N-Acetyl-L-glutamate 5-phosphate <=> N-Acetyl-L-glutamate 5-semialdehyde. N-Acetyl-L-glutamate 5-semialdehyde + Orthophosphate + NADP+ <=> N-Acetyl-L-glutamate 5-phosphate + NADPH + H+ (R03443, EC 1.2.1.38). Catalysed by N-acetyl-gamma-glutamyl-phosphate reductase: argC (LU633_23855).
4) N-Acetyl-L-glutamate 5-semialdehyde <=> N-Acetylornithine. N-Acetylornithine + 2-Oxoglutarate <=> N-Acetyl-L-glutamate 5-semialdehyde + L-Glutamate (R02283, EC 2.6.1.11). Catalysed by acetylornithine/N-succinyldiaminopimelate aminotransferase: LU633_02695.
5) N-Acetylornithine <=> L-Ornithine. N-Acetylornithine + H2O <=> Acetate + L-Ornithine (R00669, EC 3.5.1.16). Catalysed by acetylornithine deacetylase: argE (LU633_23860).

## Guanine ribonucleotide biosynthesis, IMP => GDP,GTP (module M00050, complete in this genome)
1) IMP <=> Xanthosine 5'-phosphate. IMP + NAD+ + H2O <=> Xanthosine 5'-phosphate + NADH + H+ (R01130, EC 1.1.1.205). Catalysed by IMP dehydrogenase: guaB (LU633_07380).
2) Xanthosine 5'-phosphate <=> GMP. ATP + Xanthosine 5'-phosphate + Ammonia <=> AMP + Diphosphate + GMP (R01230, EC 6.3.5.2). Catalysed by GMP synthase (glutamine-hydrolysing): guaA (LU633_07385), LU633_11230. Alternatively: ATP + Xanthosine 5'-phosphate + L-Glutamine + H2O <=> AMP + Diphosphate + GMP + L-Glutamate (R01231, EC 6.3.5.2). Catalysed by GMP synthase (glutamine-hydrolysing): guaA, LU633_11230.
3) GMP <=> GDP. ATP + GMP <=> ADP + GDP (R00332, EC 2.7.4.8). Catalysed by guanylate kinase: gmk (LU633_24435).
4) GDP <=> GTP. ATP + GDP <=> ADP + GTP (R00330, EC 2.7.4.6). Catalysed by nucleoside-diphosphate kinase: ndk.

## Pyrimidine ribonucleotide biosynthesis, UMP => UDP/UTP,CDP/CTP (module M00052, complete in this genome)
1) UMP <=> UDP. ATP + UMP <=> ADP + UDP (R00158, EC 2.7.4.22). Catalysed by uridylate kinase: pyrH (LU633_05015).
2) UDP <=> UTP. ATP + UDP <=> ADP + UTP (R00156, EC 2.7.4.6). Catalysed by nucleoside-diphosphate kinase: ndk.
3) UTP <=> CTP. ATP + UTP + Ammonia <=> ADP + Orthophosphate + CTP (R00571, EC 6.3.4.2). Catalysed by CTP synthase: pyrG (LU633_18360). Alternatively: ATP + UTP + L-Glutamine + H2O <=> ADP + Orthophosphate + CTP + L-Glutamate (R00573, EC 6.3.4.2). Catalysed by CTP synthase: pyrG.
4) CTP <=> CDP. ATP + CDP <=> ADP + CTP (R00570, EC 2.7.4.6). Catalysed by nucleoside-diphosphate kinase: ndk.

## ADP-LDmanHep biosynthesis, sedoheptulose-7P => ADP-LDmanHep (module M00064, complete in this genome)
1) Sedoheptulose 7-phosphate <=> D-glycero-beta-D-manno-Heptose 7-phosphate (R05645, EC 5.3.1.28). Catalysed by D-sedoheptulose 7-phosphate isomerase: lpcA (LU633_05290).
2) D-glycero-beta-D-manno-Heptose 7-phosphate <=> D-glycero-beta-D-manno-Heptose 1,7-bisphosphate. ATP + D-glycero-beta-D-manno-Heptose 7-phosphate <=> ADP + D-glycero-beta-D-manno-Heptose 1,7-bisphosphate (R05646, EC 2.7.1.167). Catalysed by D-beta-D-heptose 7-phosphate kinase / D-beta-D-heptose 1-phosphate adenosyltransferase: hldE (LU633_04310).
3) D-glycero-beta-D-manno-Heptose 1,7-bisphosphate <=> D-glycero-beta-D-manno-Heptose 1-phosphate. D-glycero-beta-D-manno-Heptose 1,7-bisphosphate + H2O <=> D-glycero-beta-D-manno-Heptose 1-phosphate + Orthophosphate (R05647, EC 3.1.3.82). Catalysed by D-glycero-D-manno-heptose 1,7-bisphosphate phosphatase: gmhB (LU633_05155).
4) D-glycero-beta-D-manno-Heptose 1-phosphate <=> ADP-D-glycero-beta-D-manno-heptose. ATP + D-glycero-beta-D-manno-Heptose 1-phosphate <=> Diphosphate + ADP-D-glycero-beta-D-manno-heptose (R05644, EC 2.7.7.70). Catalysed by D-beta-D-heptose 7-phosphate kinase / D-beta-D-heptose 1-phosphate adenosyltransferase: hldE.
5) ADP-D-glycero-beta-D-manno-heptose <=> ADP-L-glycero-beta-D-manno-heptose (R05176, EC 5.1.3.20). Catalysed by ADP-L-glycero-D-manno-heptose 6-epimerase: rfaD (LU633_24115).

## Pantothenate biosynthesis, valine/L-aspartate => pantothenate (module M00119, complete in this genome)
1) L-Valine <=> 3-Methyl-2-oxobutanoic acid. Reaction R01214 (LU633_00685), as in step 5 of module M00019.
2) 3-Methyl-2-oxobutanoic acid <=> 2-Dehydropantoate. 5,10-Methylenetetrahydrofolate + 3-Methyl-2-oxobutanoic acid + H2O <=> Tetrahydrofolate + 2-Dehydropantoate (R01226, EC 2.1.2.11). Catalysed by 3-methyl-2-oxobutanoate hydroxymethyltransferase: panB (LU633_04890).
3) 2-Dehydropantoate <=> (R)-Pantoate. (R)-Pantoate + NADP+ <=> 2-Dehydropantoate + NADPH + H+ (R02472, EC 1.1.1.169). Catalysed by 2-dehydropantoate 2-reductase: panE (LU633_22510).
4) New starting compound: L-Aspartate <=> beta-Alanine. L-Aspartate <=> beta-Alanine + CO2 (R00489, EC 4.1.1.11). Catalysed by aspartate 1-decarboxylase: panD (LU633_04880).
5) (R)-Pantoate + beta-Alanine <=> Pantothenate. ATP + (R)-Pantoate + beta-Alanine <=> AMP + Diphosphate + Pantothenate (R02473, EC 6.3.2.1). Catalysed by pantoate--beta-alanine ligase: panC (LU633_04885).

## Coenzyme A biosynthesis, pantothenate => CoA (module M00120, complete in this genome)
1) Pantothenate <=> D-4'-Phosphopantothenate. ATP + Pantothenate <=> ADP + D-4'-Phosphopantothenate (R03018, EC 2.7.1.33). Catalysed by type I pantothenate kinase: coaA (LU633_01350).
2) D-4'-Phosphopantothenate <=> (R)-4'-Phosphopantothenoyl-L-cysteine. CTP + D-4'-Phosphopantothenate + L-Cysteine <=> CMP + Diphosphate + (R)-4'-Phosphopantothenoyl-L-cysteine (R04231, EC 6.3.2.5). Catalysed by phosphopantothenoylcysteine decarboxylase / phosphopantothenate---cysteine ligase: coaBC (LU633_24205).
3) (R)-4'-Phosphopantothenoyl-L-cysteine <=> Pantetheine 4'-phosphate. (R)-4'-Phosphopantothenoyl-L-cysteine <=> Pantetheine 4'-phosphate + CO2 (R03269, EC 4.1.1.36). Catalysed by phosphopantothenoylcysteine decarboxylase / phosphopantothenate---cysteine ligase: coaBC.
4) Pantetheine 4'-phosphate <=> Dephospho-CoA. ATP + Pantetheine 4'-phosphate <=> Diphosphate + Dephospho-CoA (R03035, EC 2.7.7.3). Catalysed by pantetheine-phosphate adenylyltransferase: coaD (LU633_24170).
5) Dephospho-CoA <=> CoA. ATP + Dephospho-CoA <=> ADP + CoA (R00130, EC 2.7.1.24). Catalysed by dephospho-CoA kinase: coaE (LU633_20885).

## Biotin biosynthesis, pimeloyl-ACP/CoA => biotin (module M00123, complete in this genome)
1) Pimeloyl-[acyl-carrier protein] <=> 8-Amino-7-oxononanoate. Pimeloyl-[acyl-carrier protein] + L-Alanine <=> 8-Amino-7-oxononanoate + Acyl-carrier protein + CO2 (R10124, EC 2.3.1.47). Catalysed by 8-amino-7-oxononanoate synthase: bioF (LU633_16350).
2) New starting compound: Pimeloyl-CoA <=> 8-Amino-7-oxononanoate. Pimeloyl-CoA + L-Alanine <=> 8-Amino-7-oxononanoate + CoA + CO2 (R03210, EC 2.3.1.47). Catalysed by 8-amino-7-oxononanoate synthase: bioF.
3) 8-Amino-7-oxononanoate <=> 7,8-Diaminononanoate. S-Adenosyl-L-methionine + 8-Amino-7-oxononanoate <=> S-Adenosyl-4-methylthio-2-oxobutanoate + 7,8-Diaminononanoate (R03231, EC 2.6.1.62). Catalysed by adenosylmethionine---8-amino-7-oxononanoate aminotransferase: bioA (LU633_16360).
4) 7,8-Diaminononanoate <=> Dethiobiotin. ATP + 7,8-Diaminononanoate + CO2 <=> ADP + Orthophosphate + Dethiobiotin (R03182, EC 6.3.3.3). Catalysed by dethiobiotin synthetase: bioD (LU633_12780), bioD (LU633_16340).
5) Dethiobiotin <=> Biotin. Dethiobiotin + Sulfur donor + 2 S-Adenosyl-L-methionine + 2 e- + 2 H+ <=> Biotin + 2 L-Methionine + 2 5'-Deoxyadenosine (R01078, EC 2.8.1.6). Catalysed by biotin synthase: bioB (LU633_16355).

## Und-P-alpha-L-Ara4N biosynthesis, UDP-Glc => UDP-L-Ara4FN => Und-P-alpha-L-Ara4N (module M00761, complete in this genome)
1) UDP-glucose <=> UDP-glucuronate. UDP-glucose + H2O + 2 NAD+ <=> UDP-glucuronate + 2 NADH + 2 H+ (R00286, EC 1.1.1.22). Catalysed by UDPglucose 6-dehydrogenase: LU633_12155.
2) UDP-glucuronate <=> UDP-L-Ara4O. UDP-glucuronate + NAD+ <=> UDP-L-Ara4O + CO2 + NADH + H+ (R07658, EC 1.1.1.305). Catalysed by UDP-4-amino-4-deoxy-L-arabinose formyltransferase / UDP-glucuronic acid dehydrogenase (UDP-4-keto-hexauronic acid decarboxylating): arnA (LU633_08580).
3) UDP-L-Ara4O <=> UDP-L-Ara4N. UDP-L-Ara4O + L-Glutamate <=> UDP-L-Ara4N + 2-Oxoglutarate (R07659, EC 2.6.1.87). Catalysed by UDP-4-amino-4-deoxy-L-arabinose-oxoglutarate aminotransferase: arnB (LU633_08570).
4) UDP-L-Ara4N <=> UDP-L-Ara4FN. 10-Formyltetrahydrofolate + UDP-L-Ara4N <=> Tetrahydrofolate + UDP-L-Ara4FN (R07660, EC 2.1.2.13). Catalysed by UDP-4-amino-4-deoxy-L-arabinose formyltransferase / UDP-glucuronic acid dehydrogenase (UDP-4-keto-hexauronic acid decarboxylating): arnA.
5) UDP-L-Ara4FN <=> Undecaprenyl phosphate alpha-L-Ara4FN. UDP-L-Ara4FN + di-trans,poly-cis-Undecaprenyl phosphate <=> Undecaprenyl phosphate alpha-L-Ara4FN + UDP (R07661, EC 2.4.2.53). Catalysed by undecaprenyl-phosphate 4-deoxy-4-formamido-L-arabinose transferase: arnC (LU633_08575).
6) Undecaprenyl phosphate alpha-L-Ara4FN <=> Undecaprenyl phosphate alpha-L-Ara4N. Reaction R07662.

## Molybdenum cofactor biosynthesis, GTP => molybdenum cofactor (module M00880, complete in this genome)
1) GTP <=> (8S)-3',8-Cyclo-7,8-dihydroguanosine 5'-triphosphate. GTP + S-Adenosyl-L-methionine + Reduced acceptor <=> (8S)-3',8-Cyclo-7,8-dihydroguanosine 5'-triphosphate + 5'-Deoxyadenosine + L-Methionine + Acceptor (R09394, EC 4.1.99.22). Catalysed by GTP 3',8-cyclase: moaA (LU633_16310).
2) (8S)-3',8-Cyclo-7,8-dihydroguanosine 5'-triphosphate <=> Precursor Z. (8S)-3',8-Cyclo-7,8-dihydroguanosine 5'-triphosphate + H2O <=> Precursor Z + Diphosphate (R11372, EC 4.6.1.17). Catalysed by cyclic pyranopterin monophosphate synthase: moaC (LU633_16300).
3) Precursor Z <=> Molybdopterin. Precursor Z + 2 Thiocarboxy-[sulfur-carrier protein] <=> Molybdopterin + 2 Sulfur-carrier protein (R09395, EC 2.8.1.12). Catalysed by molybdopterin synthase catalytic subunit: moaE (LU633_16290).
4) Molybdopterin <=> Adenylated molybdopterin. ATP + Molybdopterin <=> Diphosphate + Adenylated molybdopterin (R09726, EC 2.7.7.75). Catalysed by molybdopterin adenylyltransferase: moaB (LU633_16305); molybdopterin adenylyltransferase: mog (LU633_21270).
5) Adenylated molybdopterin <=> Molybdoenzyme molybdenum cofactor. Adenylated molybdopterin + Molybdate <=> Molybdoenzyme molybdenum cofactor + AMP + H2O (R09735, EC 2.10.1.1). Catalysed by molybdopterin molybdotransferase: moeA (LU633_15925).

## Adenine ribonucleotide biosynthesis, IMP => ADP,ATP (module M00049, complete in this genome)
1) IMP <=> N6-(1,2-Dicarboxyethyl)-AMP. GTP + IMP + L-Aspartate <=> GDP + Orthophosphate + N6-(1,2-Dicarboxyethyl)-AMP (R01135, EC 6.3.4.4). Catalysed by adenylosuccinate synthase: LU633_03265.
2) N6-(1,2-Dicarboxyethyl)-AMP <=> AMP. N6-(1,2-Dicarboxyethyl)-AMP <=> Fumarate + AMP (R01083, EC 4.3.2.2). Catalysed by adenylosuccinate lyase: purB.
3) AMP <=> ADP. ATP + AMP <=> 2 ADP (R00127, EC 2.7.4.3). Catalysed by adenylate kinase: adk (LU633_07055).
4) ADP <=> ATP. ATP + NDP <=> ADP + Nucleoside triphosphate (R00331, EC 2.7.4.6). Catalysed by nucleoside-diphosphate kinase: ndk.

## CMP-KDO biosynthesis, ribulose-5P => CMP-KDO (module M00063, complete in this genome)
1) D-Ribulose 5-phosphate <=> D-Arabinose 5-phosphate. D-Arabinose 5-phosphate <=> D-Ribulose 5-phosphate (R01530, EC 5.3.1.13). Catalysed by arabinose-5-phosphate isomerase: kdsD (LU633_03765).
2) D-Arabinose 5-phosphate <=> 3-Deoxy-D-manno-octulosonate 8-phosphate. 3-Deoxy-D-manno-octulosonate 8-phosphate + Orthophosphate <=> Phosphoenolpyruvate + D-Arabinose 5-phosphate + H2O (R03254, EC 2.5.1.55). Catalysed by 2-dehydro-3-deoxyphosphooctonate aldolase (KDO 8-P synthase): kdsA (LU633_14515).
3) 3-Deoxy-D-manno-octulosonate 8-phosphate <=> 3-Deoxy-D-manno-octulosonate. 3-Deoxy-D-manno-octulosonate 8-phosphate + H2O <=> 3-Deoxy-D-manno-octulosonate + Orthophosphate (R03350, EC 3.1.3.45). Catalysed by 3-deoxy-D-manno-octulosonate 8-phosphate phosphatase (KDO 8-P phosphatase): kdsC (LU633_03760).
4) 3-Deoxy-D-manno-octulosonate <=> CMP-3-deoxy-D-manno-octulosonate. CTP + 3-Deoxy-D-manno-octulosonate <=> Diphosphate + CMP-3-deoxy-D-manno-octulosonate (R03351, EC 2.7.7.38). Catalysed by 3-deoxy-manno-octulosonate cytidylyltransferase (CMP-KDO synthetase): kdsB (LU633_15610).

## Assimilatory sulfate reduction, sulfate => H2S (module M00176, complete in this genome)
1) Sulfate <=> Adenylyl sulfate. ATP + Sulfate <=> Diphosphate + Adenylyl sulfate (R00529, EC 2.7.7.4). Catalysed by sulfate adenylyltransferase subunit 1: cysN (LU633_18300); sulfate adenylyltransferase subunit 2: cysD (LU633_18305).
2) Adenylyl sulfate <=> 3'-Phosphoadenylyl sulfate. ATP + Adenylyl sulfate <=> ADP + 3'-Phosphoadenylyl sulfate (R00509, EC 2.7.1.25). Catalysed by adenylylsulfate kinase: cysC (LU633_18295).
3) 3'-Phosphoadenylyl sulfate <=> Sulfite. Thioredoxin + 3'-Phosphoadenylyl sulfate <=> Thioredoxin disulfide + Sulfite + Adenosine 3',5'-bisphosphate (R02021, EC 1.8.4.8). Catalysed by phosphoadenosine phosphosulfate reductase: LU633_18320.
4) Sulfite <=> Hydrogen sulfide. Hydrogen sulfide + 3 NADP+ + 3 H2O <=> Sulfite + 3 NADPH + 3 H+ (R00858, EC 1.8.1.2). Catalysed by sulfite reductase (NADPH) flavoprotein alpha-component: cysJ (LU633_18330); sulfite reductase (NADPH) hemoprotein beta-component: cysI (LU633_18325).

## Glycine cleavage system (module M00621, complete in this genome)
1) Glycine + Lipoylprotein <=> [Protein]-S8-aminomethyldihydrolipoyllysine + CO2 (R03425, EC 1.4.4.2). Catalysed by glycine cleavage system P protein (glycine dehydrogenase): gcvP (LU633_18835).
2) [Protein]-S8-aminomethyldihydrolipoyllysine + Tetrahydrofolate <=> Dihydrolipoylprotein + 5,10-Methylenetetrahydrofolate + Ammonia (R04125, EC 2.1.2.10). Catalysed by glycine cleavage system T protein (aminomethyltransferase): gcvT (LU633_18845).
3) Dihydrolipoylprotein <=> Lipoylprotein. Dihydrolipoylprotein + NAD+ <=> Lipoylprotein + NADH + H+ (R03815, EC 1.8.1.4). Catalysed by dihydrolipoyl dehydrogenase: lpdA.
4) From the substrate of step 2: Glycine + Tetrahydrofolate <=> Ammonia + 5,10-Methylenetetrahydrofolate. Glycine + Tetrahydrofolate + NAD+ <=> 5,10-Methylenetetrahydrofolate + Ammonia + CO2 + NADH + H+ (R01221, EC 1.4.1.27). Catalysed by glycine cleavage system P protein (glycine dehydrogenase): gcvP; dihydrolipoyl dehydrogenase: lpdA; glycine cleavage system T protein (aminomethyltransferase): gcvT; glycine cleavage system H protein: gcvH (LU633_18840).

## Galactose degradation, Leloir pathway, galactose => alpha-D-glucose-1P (module M00632, complete in this genome)
1) D-Galactose <=> alpha-D-Galactose (R10619, EC 5.1.3.3). Catalysed by aldose 1-epimerase: galM (LU633_09115).
2) alpha-D-Galactose <=> alpha-D-Galactose 1-phosphate. ATP + alpha-D-Galactose <=> ADP + alpha-D-Galactose 1-phosphate (R01092, EC 2.7.1.6). Catalysed by galactokinase: galK (LU633_09120).
3) alpha-D-Galactose 1-phosphate + UDP-glucose <=> UDP-alpha-D-galactose + D-Glucose 1-phosphate. UDP-glucose + alpha-D-Galactose 1-phosphate <=> D-Glucose 1-phosphate + UDP-alpha-D-galactose (R00955, EC 2.7.7.12). Catalysed by UDPglucose--hexose-1-phosphate uridylyltransferase: galT (LU633_09125).
4) UDP-alpha-D-galactose <=> UDP-glucose. UDP-glucose <=> UDP-alpha-D-galactose (R00291, EC 5.1.3.2). Catalysed by UDP-glucose 4-epimerase: galE (LU633_16565).

## Leucine biosynthesis, 2-oxoisovalerate => 2-oxoisocaproate (module M00432, complete in this genome)
1) 3-Methyl-2-oxobutanoic acid + Acetyl-CoA <=> alpha-Isopropylmalate. alpha-Isopropylmalate + CoA <=> Acetyl-CoA + 3-Methyl-2-oxobutanoic acid + H2O (R01213, EC 2.3.3.13). Catalysed by 2-isopropylmalate synthase: leuA (LU633_21020).
2) alpha-Isopropylmalate => (2R,3S)-3-Isopropylmalate. alpha-Isopropylmalate <=> 2-Isopropylmaleate + H2O (R03968, EC 4.2.1.33). Catalysed by 3-isopropylmalate/(R)-2-methylmalate dehydratase large subunit: leuC (LU633_21030); 3-isopropylmalate/(R)-2-methylmalate dehydratase small subunit: leuD (LU633_21035). Then: (2R,3S)-3-Isopropylmalate <=> 2-Isopropylmaleate + H2O (R04001, EC 4.2.1.33). Catalysed by 3-isopropylmalate/(R)-2-methylmalate dehydratase large subunit: leuC; 3-isopropylmalate/(R)-2-methylmalate dehydratase small subunit: leuD.
3) (2R,3S)-3-Isopropylmalate <=> 4-Methyl-2-oxopentanoate. (2R,3S)-3-Isopropylmalate + NAD+ <=> (2S)-2-Isopropyl-3-oxosuccinate + NADH + H+ (R04426, EC 1.1.1.85). Catalysed by 3-isopropylmalate dehydrogenase: leuB (LU633_21025). Then: 4-Methyl-2-oxopentanoate + CO2 <=> (2S)-2-Isopropyl-3-oxosuccinate (R01652). Non-enzymatic.

## Fatty acid biosynthesis, initiation (module M00082, complete in this genome)
1) Acetyl-CoA <=> Malonyl-CoA. ATP + Acetyl-CoA + HCO3- <=> ADP + Orthophosphate + Malonyl-CoA (R00742, EC 6.4.1.2). Catalysed by acetyl-CoA carboxylase, biotin carboxylase subunit: accC (LU633_03535); acetyl-CoA carboxylase carboxyl transferase subunit alpha: accA (LU633_05085); acetyl-CoA carboxylase carboxyl transferase subunit beta: accD (LU633_17530); acetyl-CoA carboxylase biotin carboxyl carrier protein: accB (LU633_03540).
2) Malonyl-CoA <=> Malonyl-[acyl-carrier protein]. Malonyl-CoA + Acyl-carrier protein <=> CoA + Malonyl-[acyl-carrier protein] (R01626, EC 2.3.1.39). Catalysed by [acyl-carrier-protein] S-malonyltransferase: fabD (LU633_09990).
3) From the substrate of step 1: Acetyl-CoA <=> Acetyl-[acyl-carrier protein]. Reaction R01624.
4) Acetyl-[acyl-carrier protein] + Malonyl-[acyl-carrier protein] <=> Acetoacetyl-[acp]. Reaction R04355 (fabB, fabF), as in step 1 of module M00083.
- Alternative to steps 3-4: Acetyl-CoA + Malonyl-[acyl-carrier protein] <=> Acetoacetyl-[acp]. Acetyl-CoA + Malonyl-[acyl-carrier protein] <=> Acetoacetyl-[acp] + CoA + CO2 (R10707, EC 2.3.1.180). Catalysed by 3-oxoacyl-[acyl-carrier-protein] synthase III: LU633_09985.

## dTDP-L-Rha biosynthesis, Glc-1P => dTDP-L-Rha (module M00793, complete in this genome)
1) D-Glucose 1-phosphate <=> dTDP-glucose. dTTP + D-Glucose 1-phosphate <=> Diphosphate + dTDP-glucose (R02328, EC 2.7.7.24). Catalysed by glucose-1-phosphate thymidylyltransferase: rfbA (LU633_16535).
2) dTDP-glucose <=> dTDP-4-oxo-6-deoxy-D-glucose. dTDP-glucose <=> dTDP-4-oxo-6-deoxy-D-glucose + H2O (R06513, EC 4.2.1.46). Catalysed by dTDP-glucose 4,6-dehydratase: rfbB (LU633_16545).
3) dTDP-4-oxo-6-deoxy-D-glucose <=> dTDP-4-dehydro-beta-L-rhamnose (R06514, EC 5.1.3.13). Catalysed by dTDP-4-dehydrorhamnose 3,5-epimerase: rfbC (LU633_11060), rfbC (LU633_16530).
4) dTDP-4-dehydro-beta-L-rhamnose <=> dTDP-L-rhamnose. dTDP-L-rhamnose + NADP+ <=> dTDP-4-dehydro-beta-L-rhamnose + NADPH + H+ (R02777, EC 1.1.1.133). Catalysed by dTDP-4-dehydrorhamnose reductase: rfbD (LU633_16540).

## Lipoic acid biosynthesis, plants and bacteria, octanoyl-ACP => dihydrolipoyl-E2/H (module M00881, complete in this genome)
1) Octanoyl-[acp] <=> [Lipoyl-carrier protein E2]-N6-octanoyl-L-lysine. Octanoyl-[acp] + Lipoyl-carrier protein E2 <=> [Lipoyl-carrier protein E2]-N6-octanoyl-L-lysine + Acyl-carrier protein (R12427, EC 2.3.1.181). Catalysed by lipoyl(octanoyl) transferase: lipB (LU633_08675).
2) [Lipoyl-carrier protein E2]-N6-octanoyl-L-lysine <=> Enzyme N6-(dihydrolipoyl)lysine. [Lipoyl-carrier protein E2]-N6-octanoyl-L-lysine + [Fe-S] cluster scaffold protein carrying a [4Fe-4S]2+ cluster + 2 S-Adenosyl-L-methionine + 2 Reduced [2Fe-2S] ferredoxin + 8 H+ <=> Enzyme N6-(dihydrolipoyl)lysine + [Fe-S] cluster scaffold protein + 2 Hydrogen sulfide + 4 Fe2+ + 2 L-Methionine + 2 5'-Deoxyadenosine + 2 Oxidized [2Fe-2S] ferredoxin (R12423, EC 2.8.1.8). Catalysed by lipoyl synthase: lipA (LU633_08670).
3) From the substrate of step 1: Octanoyl-[acp] <=> [Glycine cleavage system H]-N6-octanoyl-L-lysine. Octanoyl-[acp] + Glycine cleavage system H <=> [Glycine cleavage system H]-N6-octanoyl-L-lysine + Acyl-carrier protein (R12428, EC 2.3.1.181). Catalysed by lipoyl(octanoyl) transferase: lipB.
4) [Glycine cleavage system H]-N6-octanoyl-L-lysine <=> Dihydrolipoylprotein. [Glycine cleavage system H]-N6-octanoyl-L-lysine + [Fe-S] cluster scaffold protein carrying a [4Fe-4S]2+ cluster + 2 S-Adenosyl-L-methionine + 2 Reduced [2Fe-2S] ferredoxin + 8 H+ <=> Dihydrolipoylprotein + [Fe-S] cluster scaffold protein + 2 Hydrogen sulfide + 4 Fe2+ + 2 L-Methionine + 2 5'-Deoxyadenosine + 2 Oxidized [2Fe-2S] ferredoxin (R12424, EC 2.8.1.8). Catalysed by lipoyl synthase: lipA.

## dTDP-D-Fuc4NAc biosynthesis, Glc-1P => dTDP-D-Fuc4NAc (module M01025, complete in this genome)
1) D-Glucose 1-phosphate <=> dTDP-glucose. Reaction R02328 (rfbA), as in step 1 of module M00793.
2) dTDP-glucose <=> dTDP-4-oxo-6-deoxy-D-glucose. Reaction R06513 (rfbB), as in step 2 of module M00793.
3) dTDP-4-oxo-6-deoxy-D-glucose <=> dTDP-4-amino-4,6-dideoxy-D-galactose. dTDP-4-amino-4,6-dideoxy-D-galactose + 2-Oxoglutarate <=> dTDP-4-oxo-6-deoxy-D-glucose + L-Glutamate (R04438, EC 2.6.1.59). Catalysed by dTDP-4-amino-4,6-dideoxygalactose transaminase: rffA (LU633_24955).
4) dTDP-4-amino-4,6-dideoxy-D-galactose <=> dTDP-4-acetamido-4,6-dideoxy-alpha-D-galactose. Acetyl-CoA + dTDP-4-amino-4,6-dideoxy-D-galactose <=> CoA + dTDP-4-acetamido-4,6-dideoxy-alpha-D-galactose (R10142, EC 2.3.1.210). Catalysed by dTDP-4-amino-4,6-dideoxy-D-galactose acyltransferase: rffC (LU633_24960).

## Serine biosynthesis, glycerate-3P => serine (module M00020, complete in this genome)
1) 3-Phospho-D-glycerate <=> 3-Phosphonooxypyruvate. 3-Phospho-D-glycerate + NAD+ <=> 3-Phosphonooxypyruvate + NADH + H+ (R01513, EC 1.1.1.95). Catalysed by D-3-phosphoglycerate dehydrogenase / 2-oxoglutarate reductase: serA (LU633_18895).
2) 3-Phosphonooxypyruvate <=> O-Phospho-L-serine. O-Phospho-L-serine + 2-Oxoglutarate <=> 3-Phosphonooxypyruvate + L-Glutamate (R04173, EC 2.6.1.52). Catalysed by phosphoserine aminotransferase: serC.
3) O-Phospho-L-serine <=> L-Serine. O-Phospho-L-serine + H2O <=> L-Serine + Orthophosphate (R00582, EC 3.1.3.3). Catalysed by phosphoserine phosphatase: serB (LU633_21360).

## Phenylalanine biosynthesis, chorismate => phenylpyruvate => phenylalanine (module M00024, complete in this genome)
1) Chorismate <=> Prephenate (R01715, EC 5.4.99.5). Catalysed by chorismate mutase: LU633_17540; chorismate mutase / prephenate dehydratase: pheA (LU633_08100); chorismate mutase / prephenate dehydrogenase: tyrA (LU633_09395).
2) Prephenate <=> Phenylpyruvate. Prephenate <=> Phenylpyruvate + H2O + CO2 (R01373, EC 4.2.1.51, 4.2.1.91). Catalysed by cyclohexadienyl dehydratase: LU633_04395; chorismate mutase / prephenate dehydratase: pheA.
3) Phenylpyruvate <=> L-Phenylalanine. L-Phenylalanine + 2-Oxoglutarate <=> Phenylpyruvate + L-Glutamate (R00694, EC 2.6.1.1, 2.6.1.57, 2.6.1.9). Catalysed by aspartate aminotransferase: LU633_15545; histidinol-phosphate aminotransferase: hisC; aromatic-amino-acid transaminase: LU633_01855.

## Tyrosine biosynthesis, chorismate => HPP => tyrosine (module M00025, complete in this genome)
1) Chorismate <=> Prephenate. Reaction R01715 (LU633_17540, pheA, tyrA), as in step 1 of module M00024.
2) Prephenate <=> 3-(4-Hydroxyphenyl)pyruvate. Prephenate + NAD+ <=> 3-(4-Hydroxyphenyl)pyruvate + CO2 + NADH + H+ (R01728, EC 1.3.1.12). Catalysed by chorismate mutase / prephenate dehydrogenase: tyrA.
3) 3-(4-Hydroxyphenyl)pyruvate <=> L-Tyrosine. L-Tyrosine + 2-Oxoglutarate <=> 3-(4-Hydroxyphenyl)pyruvate + L-Glutamate (R00734, EC 2.6.1.1, 2.6.1.57, 2.6.1.9). Catalysed by aspartate aminotransferase: LU633_15545; histidinol-phosphate aminotransferase: hisC; aromatic-amino-acid transaminase: LU633_01855.

## Proline biosynthesis, glutamate => proline (module M00015, complete in this genome)
1) L-Glutamate <=> L-Glutamyl 5-phosphate. ATP + L-Glutamate <=> ADP + L-Glutamyl 5-phosphate (R00239, EC 2.7.2.11). Catalysed by glutamate 5-kinase: proB (LU633_05350).
2) L-Glutamyl 5-phosphate <=> L-Glutamate 5-semialdehyde. L-Glutamate 5-semialdehyde + Orthophosphate + NADP+ <=> L-Glutamyl 5-phosphate + NADPH + H+ (R03313, EC 1.2.1.41). Catalysed by glutamate-5-semialdehyde dehydrogenase: proA (LU633_05355).
3) L-Glutamate 5-semialdehyde <=> (S)-1-Pyrroline-5-carboxylate. L-Glutamate 5-semialdehyde <=> (S)-1-Pyrroline-5-carboxylate + H2O (R03314). Non-enzymatic.
4) (S)-1-Pyrroline-5-carboxylate <=> L-Proline. L-Proline + NADP+ <=> (S)-1-Pyrroline-5-carboxylate + NADPH + H+ (R01251, EC 1.5.1.2). Catalysed by pyrroline-5-carboxylate reductase: proC (LU633_22855).

## UDP-Glc biosynthesis, Glc => UDP-Glc (module M00549, complete in this genome)
1) alpha-D-Glucose <=> alpha-D-Glucose 6-phosphate. Reaction R01786 (glk, LU633_01305), as in step 1 of module M00001.
2) alpha-D-Glucose 6-phosphate <=> D-Glucose 1-phosphate. D-Glucose 1-phosphate <=> alpha-D-Glucose 6-phosphate (R00959, EC 5.4.2.2). Catalysed by phosphoglucomutase: pgm (LU633_08900).
3) D-Glucose 1-phosphate <=> UDP-glucose. UTP + D-Glucose 1-phosphate <=> Diphosphate + UDP-glucose (R00289, EC 2.7.7.9). Catalysed by UTP--glucose-1-phosphate uridylyltransferase: galU (LU633_12150), galF (LU633_16570).

## Phosphatidylethanolamine (PE) biosynthesis, PA => PS => PE (module M00093, complete in this genome)
1) Phosphatidate <=> CDP-diacylglycerol. CTP + Phosphatidate <=> Diphosphate + CDP-diacylglycerol (R01799, EC 2.7.7.41). Catalysed by phosphatidate cytidylyltransferase: cdsA (LU633_05035).
2) CDP-diacylglycerol <=> Phosphatidylserine. CDP-diacylglycerol + L-Serine <=> CMP + Phosphatidylserine (R01800, EC 2.7.8.8). Catalysed by CDP-diacylglycerol---serine O-phosphatidyltransferase: pssA (LU633_08140).
3) Phosphatidylserine <=> Phosphatidylethanolamine. Phosphatidylserine <=> Phosphatidylethanolamine + CO2 (R02055, EC 4.1.1.65). Catalysed by phosphatidylserine decarboxylase: asd (LU633_21965).

## Arginine biosynthesis, ornithine => arginine (module M00844, complete in this genome)
1) Carbamoyl phosphate + L-Ornithine <=> L-Citrulline. Carbamoyl phosphate + L-Ornithine <=> Orthophosphate + L-Citrulline (R01398, EC 2.1.3.3). Catalysed by ornithine carbamoyltransferase: argF (LU633_04065).
2) L-Citrulline + L-Aspartate <=> N-(L-Arginino)succinate. ATP + L-Citrulline + L-Aspartate <=> AMP + Diphosphate + N-(L-Arginino)succinate (R01954, EC 6.3.4.5). Catalysed by argininosuccinate synthase: LU633_23845.
3) N-(L-Arginino)succinate <=> L-Arginine + Fumarate. N-(L-Arginino)succinate <=> Fumarate + L-Arginine (R01086, EC 4.3.2.1). Catalysed by argininosuccinate lyase: argH (LU633_23840).

## Cysteine biosynthesis, serine => cysteine (module M00021, complete in this genome)
1) L-Serine <=> O-Acetyl-L-serine. L-Serine + Acetyl-CoA <=> O-Acetyl-L-serine + CoA (R00586, EC 2.3.1.30). Catalysed by serine O-acetyltransferase: cysE (LU633_24070).
2) O-Acetyl-L-serine + Hydrogen sulfide <=> L-Cysteine. O-Acetyl-L-serine + Hydrogen sulfide <=> L-Cysteine + Acetate (R00897, EC 2.5.1.47). Catalysed by cysteine synthase: cysK (LU633_18075).

## C10-C20 isoprenoid biosynthesis, bacteria (module M00364, complete in this genome)
1) Dimethylallyl diphosphate + Isopentenyl diphosphate <=> Geranyl diphosphate. Dimethylallyl diphosphate + Isopentenyl diphosphate <=> Diphosphate + Geranyl diphosphate (R01658, EC 2.5.1.1). Catalysed by farnesyl diphosphate synthase: LU633_02220, ispA (LU633_22700).
2) Geranyl diphosphate + Isopentenyl diphosphate <=> trans,trans-Farnesyl diphosphate. Geranyl diphosphate + Isopentenyl diphosphate <=> Diphosphate + trans,trans-Farnesyl diphosphate (R02003, EC 2.5.1.10). Catalysed by farnesyl diphosphate synthase: LU633_02220, ispA.
3) trans,trans-Farnesyl diphosphate + Isopentenyl diphosphate <=> Geranylgeranyl diphosphate. Reaction R02061.

## Glutathione biosynthesis, glutamate => glutathione (module M00118, complete in this genome)
1) L-Glutamate <=> gamma-L-Glutamyl-L-cysteine. ATP + L-Glutamate + L-Cysteine <=> ADP + Orthophosphate + gamma-L-Glutamyl-L-cysteine (R00894, EC 6.3.2.2). Catalysed by glutamate---cysteine ligase: gshA (LU633_09335).
2) gamma-L-Glutamyl-L-cysteine <=> Glutathione. ATP + gamma-L-Glutamyl-L-cysteine + Glycine <=> ADP + Orthophosphate + Glutathione (R00497, EC 6.3.2.3). Catalysed by glutathione synthase: gshB (LU633_19010).

## Phosphate acetyltransferase-acetate kinase pathway, acetyl-CoA => acetate (module M00579, complete in this genome)
1) Acetyl-CoA <=> Acetyl phosphate. Acetyl-CoA + Orthophosphate <=> CoA + Acetyl phosphate (R00230, EC 2.3.1.8). Catalysed by phosphate acetyltransferase: pta (LU633_17435).
2) Acetyl phosphate <=> Acetate. ATP + Acetate <=> ADP + Acetyl phosphate (R00315, EC 2.7.2.1). Catalysed by acetate kinase: ackA (LU633_17430).
